One subsystem of ZS_bin_23_pep (JianfengLiu1/Biohydrogen_GEMs_iMeta), a genome-scale metabolic model of an organism or community that the file does not name: 21 reactions and 13 genes.
The model file names no subsystems; reactions are grouped by the subsystem or pathway that their identifiers have in BiGG, VMH, KEGG or MetaCyc, so a group may be only a fragment of its pathway.

1. L 3 aminoisobutyrate transaminase
   L-Alanine + (S)-Methylmalonate semialdehyde ⇌ L-3-Amino-isobutanoate + Pyruvate  (cytosol)

2. 2-aceto-2-hydroxybutanoate synthase, EC 2.2.1.6
   2-Oxobutanoate + H+ + Pyruvate → (S)-2-Aceto-2-hydroxybutanoate + CO2  (cytosol)
   Genes: ZS_bin_23_GM000958 or ZS_bin_23_GM001064 or ZS_bin_23_GM001065 or (ZS_bin_23_GM000958 and ZS_bin_23_GM001064) or (ZS_bin_23_GM001064 and ZS_bin_23_GM001065)

3. Ketol-acid reductoisomerase (2-Acetolactate), EC 1.1.1.86
   (S)-2-Aceto-2-hydroxybutanoate + H+ + NADPH ⇌ (R)-2,3-Dihydroxy-3-methylpentanoate + NADP+  (cytosol)
   Genes: ZS_bin_23_GM001066

4. Dihydroxy-acid dehydratase (2,3-dihydroxy-3-methylpentanoate), EC 4.2.1.9
   (R)-2,3-Dihydroxy-3-methylpentanoate → (S)-3-Methyl-2-oxopentanoate + H2O  (cytosol)
   Genes: ZS_bin_23_GM001067

5. Valine dehydrogenase
   H2O + L-Isoleucine + NAD+ ⇌ (S)-3-Methyl-2-oxopentanoate + H+ + NADH + Ammonium  (cytosol)

6. Isoleucine transaminase, EC 2.6.1.42
   2-Oxoglutarate + L-Isoleucine ⇌ (S)-3-Methyl-2-oxopentanoate + L-Glutamate  (cytosol)
   Genes: ZS_bin_23_GM000287

7. Leucine transaminase, EC 2.6.1.42, 2.6.1.6, 2.6.1.67
   2-Oxoglutarate + L-Leucine ⇌ 4-Methyl-2-oxopentanoate + L-Glutamate  (cytosol)
   Genes: ZS_bin_23_GM000287

8. Valine transaminase, EC 2.6.1.42, 2.6.1.6
   2-Oxoglutarate + L-Valine ⇌ 3-Methyl-2-oxobutanoate + L-Glutamate  (cytosol)
   Genes: ZS_bin_23_GM000287

9. 2-isopropylmalate synthase, EC 2.3.3.13
   3-Methyl-2-oxobutanoate + Acetyl-CoA + H2O → 3-Carboxy-3-hydroxy-4-methylpentanoate + CoA + H+  (cytosol)
   Genes: ZS_bin_23_GM001059

10. 2-isopropylmalate hydratase, EC 4.2.1.33
   2-Isopropylmaleate + H2O ⇌ 3-Carboxy-3-hydroxy-4-methylpentanoate  (cytosol)
   Genes: ZS_bin_23_GM001060 and ZS_bin_23_GM001061

11. Valine-pyruvate aminotransferase, EC 2.6.1.66
   3-Methyl-2-oxobutanoate + L-Alanine ⇌ Pyruvate + L-Valine  (cytosol)
   Genes: ZS_bin_23_GM000318

12. Acetolactate synthase, EC 2.2.1.6
   H+ + 2 Pyruvate → (S)-2-Acetolactate + CO2  (cytosol)
   Genes: ZS_bin_23_GM000958 or ZS_bin_23_GM001064 or ZS_bin_23_GM001065 or (ZS_bin_23_GM000958 and ZS_bin_23_GM001064)

13. Ketol-acid reductoisomerase (2,3-dihydroxy-3-methylbutanoate), EC 1.1.1.383, 1.1.1.86
   (R)-2,3-Dihydroxy-3-methylbutanoate + NADP+ ⇌ (S)-2-Acetolactate + H+ + NADPH  (cytosol)
   Genes: ZS_bin_23_GM001066

14. 3-hydroxyisobutyryl-CoA hydrolase, EC 3.1.2.4
   (S)-3-Hydroxyisobutyryl-CoA + H2O → 3-Hydroxy-2-methylpropanoate + CoA + H+  (cytosol)

15. Acyl CoA dehydrogenase  isobutyryl CoA, EC 1.3.99.2
   2 Isobutyryl-CoA + O2 → 2 2-Methylprop-2-enoyl-CoA + 2 H2O  (cytosol)

16. Dihydroxy-acid dehydratase (2,3-dihydroxy-3-methylbutanoate), EC 4.2.1.9
   (R)-2,3-Dihydroxy-3-methylbutanoate → 3-Methyl-2-oxobutanoate + H2O  (cytosol)
   Genes: ZS_bin_23_GM001067

17. 3-isopropylmalate dehydrogenase, EC 1.1.1.85
   3-Carboxy-2-hydroxy-4-methylpentanoate + NAD+ → 3-Carboxy-4-methyl-2-oxopentanoate + H+ + NADH  (cytosol)
   Genes: ZS_bin_23_GM001062

18. 2-Oxo-4-methyl-3-carboxypentanoate decarboxylation, EC 1.1.1.85
   3-Carboxy-4-methyl-2-oxopentanoate + H+ → 4-Methyl-2-oxopentanoate + CO2  (cytosol)
   Genes: ZS_bin_23_GM001062 (can also be spontaneous)

19. 3-isopropylmalate dehydratase, EC 4.2.1.33
   3-Carboxy-2-hydroxy-4-methylpentanoate ⇌ 2-Isopropylmaleate + H2O  (cytosol)
   Genes: ZS_bin_23_GM001060 and ZS_bin_23_GM001061

20. Methylmalonate semialdehyde dehydrogenase, EC 1.2.1.27
   2-Methyl-3-oxopropanoate + CoA + NAD+ → CO2 + NADH + Propanoyl-CoA  (cytosol)
   Genes: ZS_bin_23_GM000863

21. L-threonine deaminase, EC 4.3.1.19
   L-Threonine → 2-Oxobutanoate + Ammonium  (cytosol)
   Genes: ZS_bin_23_GM001068

Genes: ZS_bin_23_GM000958, ZS_bin_23_GM001064, ZS_bin_23_GM001065, ZS_bin_23_GM001067, ZS_bin_23_GM000287, ZS_bin_23_GM001062, ZS_bin_23_GM001060, ZS_bin_23_GM001061, ZS_bin_23_GM001059, ZS_bin_23_GM001066, ZS_bin_23_GM000863, ZS_bin_23_GM001068, ZS_bin_23_GM000318

Subsystem: Valine, leucine, and isoleucine metabolism